Gut microbiome atlas model msp_0838: Streptomycin biosynthesis
Organism: Candidatus Gastranaerophilales sp2 (metagenomic species pangenome msp_0838)
4 reactions.
The model file names no subsystems; reactions are grouped by the subsystem or pathway that their identifiers have in BiGG, VMH, KEGG or MetaCyc, so a group may be only a fragment of its pathway.

- ATP + D-Glucose => ADP + D-glucose-6-phosphate in the cytosol. ATP:D-glucose 6-phosphotransferase (EC 2.7.1.1, 2.7.1.2), no gene assigned.
- NADH + H+ + 2-Inosose => NAD + L-Inositol in the cytosol. myo-Inositol:NAD+ 2-oxidoreductase (EC 1.1.1.18), no gene assigned.
- Glucose-1-phosphate + TTP <=> PPi + dTDPglucose in the cytosol. dTTP:alpha-D-glucose-1-phosphate thymidylyltransferase (EC 2.7.7.24, 2.7.7.33), no gene assigned.
- dTDPglucose => H2O + dTDP-4-oxo-6-deoxy-D-glucose in the cytosol. dTDPglucose 4,6-hydro-lyase (EC 4.2.1.46), no gene assigned.